seed:Methionine Biosynthesis in Pseudomonas putida KT2440
Subsystem of Pseudomonas putida KT2440 (brsynth/rptools), a genome-scale metabolic model of Pseudomonas putida KT2440. It holds 10 reactions and 11 genes.

reaction | equation | compartment | EC | gene rule | PMID
R5F46211E | CoA + O-acetyl-L-serine ⇌ acetyl-CoA + L-serine | cytoplasm | 2.3.1.30 | Q88PL0_PSEPK | -
R872A45AB | CoA + O-acetyl-L-homoserine ⇌ acetyl-CoA + L-homoserine | cytoplasm | 2.3.1.31 | METX_PSEPK and Q88CT2_PSEPK | -
RE3CAD578 | ATP + L-homoserine → H(+) + O-phosphonato-L-homoserine(2-) + ADP | cytoplasm | 2.7.1.39 | Q88RK8_PSEPK | -
R8261C1C5 | homocysteine zwitterion + succinate ⇌ O-succinyl-L-homoserine + hydrogen sulfide | cytoplasm | 2.5.1.-, 2.5.1.48 | Q88E72_PSEPK or Q88Q39_PSEPK | -
RFF976BE2 | H(+) + NH4(+) + 2-oxobutanoate + succinate ⇌ H2O + O-succinyl-L-homoserine | cytoplasm | 2.5.1.48, 4.2.99.9 | Q88E72_PSEPK or Q88Q39_PSEPK | -
RA0B9C5E6 | O-acetyl-L-serine + hydrogen sulfide → acetate + L-cysteine | cytoplasm | 2.5.1.47, 2.5.1.65 | Q88E95_PSEPK or Q88MC0_PSEPK | -
RA528EB55 | homocysteine zwitterion + acetate ⇌ O-acetyl-L-homoserine + hydrogen sulfide | cytoplasm | 2.5.1.49 | Q88JW9_PSEPK | -
RB1465468 | homocysteine zwitterion + 5-methyltetrahydropteroyltri-L-glutamate ⇌ tetrahydropteroyltri-L-glutamate + L-methionine | cytoplasm | 2.1.1.14 | Q88JF1_PSEPK | -
R276A6E5E | H2O + ATP + L-methionine → diphosphate + S-adenosyl-L-methionine + phosphate | cytoplasm | 2.5.1.6 | METK_PSEPK | -
RD072B213 | homocysteine zwitterion + betaine → N,N-dimethylglycine + L-methionine | cytoplasm | 2.1.1.5 | - | -

Genes: METK_PSEPK, Q88PL0_PSEPK, Q88E72_PSEPK, Q88Q39_PSEPK, METX_PSEPK, Q88CT2_PSEPK, Q88E95_PSEPK, Q88MC0_PSEPK, Q88JW9_PSEPK, Q88JF1_PSEPK, Q88RK8_PSEPK